Cardiolipin Biosynthesis CL(22:5(7Z,10Z,13Z,16Z,19Z)/22:5(4Z,7Z,10Z,13Z,16Z)/14:0/20:2(11Z,14Z)) (SMP0254252)

Organism: Homo sapiens
Category: Metabolite Pathway / Metabolic

Summary
Cardiolipin (CL) is an important component of the inner mitochondrial membrane where it constitutes about 20% of the total lipid composition. It is essential for the optimal function of numerous enzymes that are involved in mitochondrial energy metabolism (Wikipedia). Cardiolipin biosynthesis occurs mainly in the mitochondria, but there also exists an alternative synthesis route for CDP-diacylglycerol that takes place in the endoplasmic reticulum. This second route may supplement this pathway. All membrane-localized enzymes are coloured dark green in the image. First, dihydroxyacetone phosphate (or glycerone phosphate) from glycolysis is used by the cytosolic enzyme glycerol-3-phosphate dehydrogenase [NAD(+)] to synthesize sn-glycerol 3-phosphate. Second, the mitochondrial outer membrane enzyme glycerol-3-phosphate acyltransferase esterifies an acyl-group to the sn-1 position of sn-glycerol 3-phosphate to form 1-acyl-sn-glycerol 3-phosphate (lysophosphatidic acid or LPA). Third, the enzyme 1-acyl-sn-glycerol-3-phosphate acyltransferase converts LPA into phosphatidic acid (PA or 1,2-diacyl-sn-glycerol 3-phosphate) by esterifying an acyl-group to the sn-2 position of the glycerol backbone. PA is then transferred to the inner mitochondrial membrane to continue cardiolipin synthesis. Fourth, magnesium-dependent phosphatidate cytidylyltransferase catalyzes the conversion of PA into CDP-diacylglycerol. Fifth, CDP-diacylglycerol--glycerol-3-phosphate 3-phosphatidyltransferase synthesizes phosphatidylglycerophosphate (PGP). Sixth, phosphatidylglycerophosphatase and protein-tyrosine phosphatase dephosphorylates PGP to form phosphatidylglycerol (PG). Last, cardiolipin synthase catalyzes the synthesis of cardiolipin by transferring a phosphatidyl group from a second CDP-diacylglycerol to PG. It requires a divalent metal cation cofactor.

References
PMID 16678169, PMID 21173190, PMID 22409430, PMID 18238778, PMID 16460752, PMID 24549054, PMID 7772607, PMID 14702039, PMID 17974005